Andres (Talon-Jost/SynCom): orthanilate degradation
Organism: an organism or community that the file does not name
3 reactions and 1 gene.

1. 4-Oxalocrotonate carboxy-lyase, EC 4.1.1.77
   H+ + 4-Oxalocrotonate => CO2 + Oxopent-4-enoate  (cytosol)
   Genes: gnl_DSMZ_unitig_0_quiver_consensus_4343371_4344039
   KEGG R02602; MetaNetX MNXR95044

2. 2-Oxo-5-methyl-cis-muconate carboxy-lyase, EC 4.1.1.77
   H+ + 2-Oxo-5-methyl-cis-muconate => CO2 + 2-Hydroxy-cis-hex-2,4-dienoate  (cytosol)
   Genes: gnl_DSMZ_unitig_0_quiver_consensus_4343371_4344039
   MetaNetX MNXR95045

3. 4-oxalocrotonate carboxy-lyase, EC 4.1.1.77
   H+ + (2Z)-5-oxohex-2-enedioate => CO2 + 2-keto-4-pentenoate  (cytosol)
   Genes: gnl_DSMZ_unitig_0_quiver_consensus_4343371_4344039